One subsystem of model_An gapfilled from CarveMe reactions (pramotec/GSMN_chlamy), a genome-scale metabolic model of an organism or community that the file does not name: 23 reactions.
The model file names no subsystems; reactions are grouped by the subsystem or pathway that their identifiers have in BiGG, VMH, KEGG or MetaCyc, so a group may be only a fragment of its pathway.

1. alpha-carotene hydroxylase (zeinoxanthin forming), EC 1.14.99
   alpha-Carotene + H+ + NADPH + O2 -> H2O + NADP+ + Zeinoxanthin  (thylakoid Lumen)

2. zeinoxanthin hydroxylase, EC 1.14.99.45
   H+ + NADPH + O2 + Zeinoxanthin -> H2O + Lutein + NADP+  (thylakoid Lumen)

3. lutein hydroxylase
   H+ + Lutein + NADPH + O2 <-> H2O + Loroxanthin + NADP+  (thylakoid Lumen)

4. alpha-carotene hydroxylase (alpha-cryptoxanthin forming), EC 1.14.99
   alpha-Carotene + H+ + NADPH + O2 -> alpha-Cryptoxanthin + H2O + NADP+  (thylakoid Lumen)

5. cryptoxanthin hydroxylase, EC 1.14.99.45
   alpha-Cryptoxanthin + H+ + NADPH + O2 -> H2O + Lutein + NADP+  (thylakoid Lumen)

6. lycopene cyclase (beta-carotene producing), EC 5.5.1.19
   gamma-Carotene <-> beta-Carotene  (thylakoid Lumen)

7. beta-carotene hydroxylase
   beta-Carotene + H+ + NADPH + O2 <-> beta-Cryptoxanthin + H2O + NADP+  (thylakoid Lumen)

8. beta-Cryptoxanthin hydroxylase
   beta-Cryptoxanthin + H+ + NADPH + O2 <-> H2O + NADP+ + Zeaxanthin  (thylakoid Lumen)

9. antheraxanthin:ascorbate oxidoreductase, EC 1.23.5.1
   Antheraxanthin + Ascorbate <-> Dehydroascorbate + H2O + Zeaxanthin  (thylakoid Lumen)

10. violaxanthin:ascorbate oxidoreductase, EC 1.23.5.1
   Ascorbate + Violaxanthin <-> Antheraxanthin + Dehydroascorbate + H2O  (thylakoid Lumen)

11. antheraxanthin,NADH:oxygen oxidoreductase, EC 1.14.13.90
   Antheraxanthin + H+ + NADPH + O2 -> H2O + NADP+ + Violaxanthin  (thylakoid Lumen)

12. neoxanthin synthase, EC 5.3.99.9
   Violaxanthin <-> Neoxanthin  (thylakoid Lumen)

13. zeaxanthin,NADH:oxygen oxidoreductase, EC 1.14.13.90
   H+ + NADPH + O2 + Zeaxanthin -> Antheraxanthin + H2O + NADP+  (thylakoid Lumen)

14. beta-carotene ketolase
   beta-Carotene + Reduced ferredoxin + O2 <-> Echinenone + Oxidized ferredoxin + H2O + 2 H+  (thylakoid Lumen)

15. phytoene synthase
   2 Geranylgeranyl diphosphate -> 2 H+ + Phytoene + 2 Diphosphate  (chloroplast)

16. phytoene desaturase (1)
   Phytoene + oxidized plastoquinone <-> Phytofluene + reduced plastoquinone  (chloroplast)

17. phytoene desaturase (2)
   Phytofluene + oxidized plastoquinone <-> reduced plastoquinone + zeta-Carotene  (chloroplast)

18. Neurosporene oxidoreductase
   Neurosporene + O2 + reduced plastoquinone <-> 2 H2O + Lycopene + oxidized plastoquinone  (chloroplast)

19. lycopene cyclase (delta-carotene producing), EC 5.5.1.18
   Lycopene <-> delta-Carotene  (chloroplast)

20. lycopene cyclase (alpha-carotene producing), EC 5.5.1.19
   delta-Carotene <-> alpha-Carotene  (chloroplast)

21. lycopene cyclase (epsilon-carotene producing), EC 5.5.1.18
   delta-Carotene <-> epsilon-Carotene  (chloroplast)

22. lycopene cyclase (gamma-carotene producing), EC 5.5.1.19
   Lycopene <-> gamma-Carotene  (chloroplast)

23. zeta-carotene desaturase
   O2 + reduced plastoquinone + zeta-Carotene <-> 2 H2O + Neurosporene + oxidized plastoquinone  (chloroplast)

Subsystem: Carotenoid biosynthesis